De Novo Triacylglycerol Biosynthesis TG(21:0/i-19:0/i-20:0) (SMP0109746, PW110789)

Organism: Bos taurus
Category: Metabolic
Propagated by homology from PW036793

Steps
1. NADH + Dihydroxyacetone phosphate + Hydrogen Ion => NAD + Glycerol 3-phosphate; catalyst: Glycerol-3-phosphate dehydrogenase [NAD(+)], cytoplasmic (GPD1)
2. Heneicosanoyl-CoA + Glycerol 3-phosphate => Coenzyme A + LPA(21:0/0:0); catalyst: Dihydroxyacetone phosphate acyltransferase (GNPAT)
3. Transport: LPA(21:0/0:0) [Mitochondrial Outer Membrane] => LPA(21:0/0:0) [Endoplasmic Reticulum Membrane]
4. LPA(21:0/0:0) + Isononadecanoyl-CoA => Coenzyme A + PA(21:0/i-19:0); catalyst: 1-acyl-sn-glycerol-3-phosphate acyltransferase alpha (AGPAT1)
5. Water + PA(21:0/i-19:0) => DG(21:0/i-19:0/0:0) + Phosphate; catalyst: Lipin 1 (LPIN1)
6. DG(21:0/i-19:0/0:0) + Isoeicosanoyl-CoA => Coenzyme A + TG(21:0/i-19:0/i-20:0); catalyst: Diacylglycerol O-acyltransferase 1 (DGAT1)

Linked pathways
Glycolysis via Dihydroxyacetone phosphate

Proteins
Glycerol-3-phosphate dehydrogenase [NAD(+)], cytoplasmic (GPD1, Q5EA88); Dihydroxyacetone phosphate acyltransferase (GNPAT, A4IF87); Lipin 1 (LPIN1, E1BPE8); Diacylglycerol O-acyltransferase 1 (DGAT1, Q8MK44); 1-acyl-sn-glycerol-3-phosphate acyltransferase alpha (AGPAT1, Q95JH2)

Metabolites
Coenzyme A; DG(21:0/i-19:0/0:0); Dihydroxyacetone phosphate; Glycerol 3-phosphate; Heneicosanoyl-CoA; Hydrogen Ion; Isoeicosanoyl-CoA; Isononadecanoyl-CoA; LPA(21:0/0:0); NAD; NADH; PA(21:0/i-19:0); Phosphate; TG(21:0/i-19:0/i-20:0); Water

Summary
A triglyceride (TG, triacylglycerol, TAG, or triacylglyceride) is an ester derived from glycerol and three fatty acids. Triglycerides are the main constituents of body fat in humans and other animals, as well as vegetable fat. They are also present in the blood to enable the bidirectional transference of adipose fat and blood glucose from the liver, and are a major component of human skin oils (Wikipedia). De novo biosynthesis of triglycerides is also known as the phosphatidic acid pathway, and it is mainly associated with the liver and adipose tissue. All membrane-localized enzymes are coloured dark green in the image. First, dihydroxyacetone phosphate (or glycerone phosphate) from glycolysis is used by the cytosolic enzyme glycerol-3-phosphate dehydrogenase [NAD(+)] to synthesize sn-glycerol 3-phosphate. Second, the mitochondrial outer membrane enzyme glycerol-3-phosphate acyltransferase esterifies an acyl-group to the sn-1 position of sn-glycerol 3-phosphate to form 1-acyl-sn-glycerol 3-phosphate (lysophosphatidic acid or LPA). The next three steps are localized to the endoplasmic reticulum membrane. The enzyme 1-acyl-sn-glycerol-3-phosphate acyltransferase converts LPA into phosphatidic acid (1,2-diacyl-sn-glycerol 3-phosphate) by esterifying an acyl-group to the sn-2 position of the glycerol backbone. Next, magnesium-dependent phosphatidate phosphatase catalyzes the conversion of phosphatidic acid into diacylglycerol. Last, the enzyme diacylglycerol O-acyltransferase synthesizes triacylglycerol from diacylglycerol and a fatty acyl-CoA.

References
PMID 8944226